One subsystem of Staphylococcus aureus subsp. aureus COL (ModelSEED/ProjectNotebooks), a genome-scale metabolic model of Staphylococcus aureus subsp. aureus COL: 62 reactions and 46 genes.
The model file names no subsystems; reactions are grouped by the subsystem or pathway that their identifiers have in BiGG, VMH, KEGG or MetaCyc, so a group may be only a fragment of its pathway.

1. 5-Phosphoribosylamine:pyrophosphate phosphoribosyltransferase, EC 2.4.2.14
   PRPP + H2O + L-Glutamine => PPi + L-Glutamate + 5-Phosphoribosylamine  (cytosol)
   Genes: peg_1247

2. 5-Phospho-D-ribosylamine:glycine ligase (ADP-forming), EC 6.3.4.13
   Glycine + ATP + 5-Phosphoribosylamine => GAR + ADP + H+ + Phosphate  (cytosol)
   Genes: peg_1353

3. 10-Formyltetrahydrofolate:5'-phosphoribosylglycinamide, EC 2.1.2.2
   GAR + 10-Formyltetrahydrofolate <=> Tetrahydrofolate + H+ + N-Formyl-GAR  (cytosol)
   Genes: peg_1351

4. 10-Formyltetrahydrofolate:5'-phosphoribosyl-5-amino-4-, EC 2.1.2.3
   AICAR + 10-Formyltetrahydrofolate <=> Tetrahydrofolate + FAICAR  (cytosol)
   Genes: peg_1352

5. IMP 1,2-hydrolase (decyclizing), EC 2.1.2.3, 3.5.4.10
   IMP + H2O <=> FAICAR  (cytosol)
   Genes: peg_1352

6. 5'-Phosphoribosylformylglycinamide:L-glutamine amido-ligase, EC 6.3.5.3
   H2O + N-Formyl-GAR + ATP + L-Glutamine => 5'-Phosphoribosylformylglycinamidine + ADP + H+ + L-Glutamate + Phosphate  (cytosol)
   Genes: peg_1246 and peg_1245 and peg_1244

7. 2-(Formamido)-N1-(5-phosphoribosyl)acetamidine cyclo-ligase, EC 6.3.3.1
   5'-Phosphoribosylformylglycinamidine + ATP <=> AIR + ADP + H+ + Phosphate  (cytosol)
   Genes: peg_1248

8. ATP:GTP 3'-pyrophosphotransferase, EC 2.7.6.5
   GTP + ATP <=> Guanosine 5'-triphosphate,3'-diphosphate + AMP  (cytosol)
   Genes: peg_1870 or peg_1161

9. ATP:nucleoside-diphosphate phosphatransferase, EC 2.7.4.6
   IDP + ATP <=> ADP + ITP  (cytosol)
   Genes: peg_1739

10. 1-(5-Phospho-D-ribosyl)-5-amino-4-imidazolecarboxylate carboxy-lyase, EC 4.1.1.21
   5'-Phosphoribosyl-4-carboxy-5-aminoimidazole + H+ => AIR + CO2  (cytosol)
   Genes: peg_1242 and peg_1241

11. ADPribose ribophosphohydrolase, EC 3.6.1.-, 3.6.1.13, 3.6.1.21
   ADPribose + H2O => ribose-5-phosphate + AMP  (cytosol)
   Genes: peg_1776

12. ATP:carbamate phosphotransferase, EC 2.7.2.2
   NH3 + CO2 + ATP <=> ADP + H+ + Carbamoylphosphate  (cytosol)
   Genes: peg_2085 or peg_1549

13. 2',3'-Cyclic AMP 3'-nucleotidohydrolase, EC 3.1.4.16
   2',3'-Cyclic AMP + H2O => 3'-AMP  (cytosol)
   Genes: peg_1200 or peg_601

14. Urea amidohydrolase, EC 3.5.1.5
   Urea + 2 H+ + H2O => 2 NH3 + CO2  (cytosol)
   Genes: peg_2342 and peg_2344 and peg_2343

15. Adenosine 5'-monophosphate phosphohydrolase, EC 3.1.3.5
   H2O + AMP => Adenosine + H+ + Phosphate  (cytosol)
   Genes: peg_1079 or peg_50

16. Adenosine ribohydrolase, EC 3.2.2.1, 3.2.2.7, 3.2.2.8
   Adenosine + H2O <=> D-Ribose + Adenine  (cytosol)
   Genes: peg_690

17. Guanosine ribohydrolase, EC 3.2.2.1, 3.2.2.8
   Guanosine + H2O <=> Guanine + D-Ribose  (cytosol)
   Genes: peg_690

18. Inosine ribohydrolase, EC 3.2.2.1, 3.2.2.2, 3.2.2.8
   H2O + Inosine <=> D-Ribose + HYXN  (cytosol)
   Genes: peg_690

19. Xanthosine ribohydrolase, EC 3.2.2.1, 3.2.2.8
   Xanthosine + H2O <=> XAN + D-Ribose  (cytosol)
   Genes: peg_690

20. Xanthosine:orthophosphate ribosyltransferase, EC 2.4.2.-, 2.4.2.1
   H+ + Xanthosine + Phosphate <=> Ribose 1-phosphate + XAN  (cytosol)
   Genes: peg_2136 or peg_592

21. XMP:pyrophosphate phosphoribosyltransferase, EC 2.4.2.22, 2.4.2.8
   PRPP + XAN => PPi + XMP  (cytosol)
   Genes: peg_915 or peg_1009

22. Xanthosine-5'-phosphate:L-glutamine amido-ligase (AMP-forming), EC 6.3.5.2
   H2O + XMP + ATP + L-Glutamine => PPi + GMP + H+ + AMP + L-Glutamate  (cytosol)
   Genes: peg_918

23. Guanosine 5'-monophosphate phosphohydrolase, EC 3.1.3.5
   GMP + H2O => Guanosine + H+ + Phosphate  (cytosol)
   Genes: peg_1079 or peg_50

24. guanosine:orthophosphate ribosyltransferase, EC 2.4.2.1, 2.4.2.15
   Guanosine + H+ + Phosphate <=> Ribose 1-phosphate + Guanine  (cytosol)
   Genes: peg_2136 or peg_592

25. GMP:pyrophosphate phosphoribosyltransferase, EC 2.4.2.22, 2.4.2.7, 2.4.2.8
   PRPP + Guanine => PPi + GMP  (cytosol)
   Genes: peg_1009

26. NADH:guanosine-5'-phosphate oxidoreductase(deaminating), EC 1.6.6.8, 1.7.1.7
   NADPH + GMP + 2 H+ => NH3 + IMP + NADP  (cytosol)
   Genes: peg_1459

27. Inosine 5'-monophosphate phosphohydrolase, EC 3.1.3.5, 3.1.3.99
   IMP + H2O => H+ + Inosine + Phosphate  (cytosol)
   Genes: peg_1079 or peg_50

28. inosine:orthophosphate ribosyltransferase, EC 2.4.2.1, 2.4.2.15
   H+ + Inosine + Phosphate <=> Ribose 1-phosphate + HYXN  (cytosol)
   Genes: peg_2136 or peg_592

29. IMP:pyrophosphate phosphoribosyltransferase, EC 2.4.2.8
   PRPP + HYXN => PPi + IMP  (cytosol)
   Genes: peg_1009

30. IMP:NAD+ oxidoreductase, EC 1.1.1.205
   IMP + NAD + H2O <=> H+ + NADH + XMP  (cytosol)
   Genes: peg_917

31. Xanthosine 5'-phosphate phosphohydrolase, EC 3.1.3.5
   H2O + XMP => H+ + Xanthosine + Phosphate  (cytosol)
   Genes: peg_1079 or peg_50

32. IMP:L-aspartate ligase (GDP-forming), EC 6.3.4.4
   IMP + GTP + L-Aspartate => Adenylosuccinate + 2 H+ + GDP + Phosphate  (cytosol)
   Genes: peg_37

33. N6-(1,2-Dicarboxyethyl)AMP AMP-lyase, EC 4.3.2.2
   Adenylosuccinate <=> Fumarate + AMP  (cytosol)
   Genes: peg_1936

34. 1-(5'-Phosphoribosyl)-5-amino-4-(N-succinocarboxamide)-imidazole, EC 4.3.2.2
   SAICAR <=> Fumarate + AICAR  (cytosol)
   Genes: peg_1936

35. Deoxyinosine:orthophosphate ribosyltransferase, EC 2.4.2.1, 2.4.2.4
   Deoxyinosine + H+ + Phosphate <=> deoxyribose-1-phosphate + HYXN  (cytosol)
   Genes: peg_2136 or peg_592

36. Deoxyadenosine:orthophosphate ribosyltransferase, EC 2.4.2.1
   Deoxyadenosine + H+ + Phosphate <=> deoxyribose-1-phosphate + Adenine  (cytosol)
   Genes: peg_2136 or peg_592

37. AMP:pyrophosphate phosphoribosyltransferase, EC 2.4.2.7, 2.4.2.8
   PRPP + Adenine => PPi + AMP  (cytosol)
   Genes: peg_1874

38. Adenosine:orthophosphate ribosyltransferase, EC 2.4.2.1
   Adenosine + H+ + Phosphate <=> Ribose 1-phosphate + Adenine  (cytosol)
   Genes: peg_2136 or peg_592

39. Deoxyguanosine:orthophosphate ribosyltransferase, EC 2.4.2.1, 2.4.2.4
   H+ + Deoxyguanosine + Phosphate <=> Guanine + deoxyribose-1-phosphate  (cytosol)
   Genes: peg_2136 or peg_592

40. ATP:(d)GMP phosphotransferase, EC 2.7.4.8
   GMP + ATP <=> ADP + GDP  (cytosol)
   Genes: peg_1649

41. ATP:sulfate adenylyltransferase, EC 2.7.7.4
   H+ + Sulfate + ATP <=> PPi + APS  (cytosol)
   Genes: GAP

42. 2',3'-Cyclic GMP 3'-nucleotidohydrolase, EC 3.1.4.16
   2',3'-Cyclic GMP + H2O => Gp  (cytosol)
   Genes: peg_1200 or peg_601

43. Ribonucleotide reductase: ATP, EC 1.17.4.2
   trdrd + ATP => trdox + dATP + H2O  (cytosol)
   Genes: peg_2012

44. ATP:nucleoside-diphosphate phosphatransferase, EC 2.7.4.6
   dADP + ATP <=> dATP + ADP  (cytosol)
   Genes: peg_1739

45. Ribonucleotide reductase: GDP, EC 1.17.4.1
   GDP + trdrd => trdox + dGDP + H2O  (cytosol)
   Genes: peg_278 and peg_281 and peg_279

46. ATP:(d)GMP phosphotransferase, EC 2.7.4.12, 2.7.4.8
   dGMP + ATP <=> ADP + dGDP  (cytosol)
   Genes: peg_1649

47. ATP:nucleoside-diphosphate phosphatransferase, EC 2.7.4.6
   dGDP + ATP <=> ADP + dGTP  (cytosol)
   Genes: peg_1739

48. dGTP triphosphohydrolase, EC 3.1.5.1
   dGTP + H2O <=> Triphosphate + H+ + Deoxyguanosine  (cytosol)
   Genes: peg_150

49. ATP:deoxyguanosine 5'-phosphotransferase, EC 2.7.1.113
   Deoxyguanosine + ATP <=> dGMP + ADP  (cytosol)
   Genes: peg_1057 and peg_1056

50. 2'-Deoxyguanosine 5'-monophosphate phosphohydrolase, EC 3.1.3.5
   dGMP + H2O => H+ + Deoxyguanosine + Phosphate  (cytosol)
   Genes: peg_1079 or peg_50

51. Ribonucleotide reductase: GTP, EC 1.17.4.2
   GTP + trdrd => trdox + dGTP + H2O  (cytosol)
   Genes: peg_2012

52. Ribonucleotide reductase: ADP, EC 1.17.4.1
   ADP + trdrd => trdox + dADP + H2O  (cytosol)
   Genes: peg_278 and peg_281 and peg_279

53. ATP:AMP phosphotransferase, EC 2.7.4.11, 2.7.4.3
   dAMP + ATP <=> dADP + ADP  (cytosol)
   Genes: peg_2274

54. ATP:nucleoside-diphosphate phosphatransferase, EC 2.7.4.6
   GDP + ATP <=> GTP + ADP  (cytosol)
   Genes: peg_1739

55. 1-(5-Phosphoribosyl)-5-amino-4-carboxyimidazole:L-aspartate ligase, EC 6.3.2.6
   5'-Phosphoribosyl-4-carboxy-5-aminoimidazole + L-Aspartate + ATP => ADP + 2 H+ + SAICAR + Phosphate  (cytosol)
   Genes: peg_1243

56. ATP phosphohydrolase (protein-secreting), EC 3.6.1.15, 3.6.1.3, 3.6.1.5
   H2O + ATP => ADP + H+ + Phosphate  (cytosol)
   Genes: none (spontaneous)

57. ATP pyrophosphate-lyase (cyclizing), EC 4.6.1.1
   ATP => PPi + cAMP  (cytosol)
   Genes: peg_1159

58. ATP:AMP phosphotransferase, EC 2.7.4.3
   AMP + ATP <=> 2 ADP  (cytosol)
   Genes: peg_2274

59. rxn04457
   H+ + 5-Hydroxy-2-oxo-4-ureido-2,5-dihydro-1H-imidazole-5-carboxylate => CO2 + (R)-Allantoin  (cytosol)
   Genes: none (spontaneous)

60. rxn04456, EC 4.1.1.-
   H+ + 5-Hydroxy-2-oxo-4-ureido-2,5-dihydro-1H-imidazole-5-carboxylate => CO2 + (S)(+)-Allantoin_C4H6N4O3  (cytosol)
   Genes: none (spontaneous)

61. 2'-Deoxyadenosine 5'-monophosphate phosphohydrolase, EC 3.1.3.5
   dAMP + H2O => Deoxyadenosine + H+ + Phosphate  (cytosol)
   Genes: peg_1079 or peg_50

62. ATP:deoxyadenosine 5'-phosphotransferase, EC 2.7.1.76
   Deoxyadenosine + ATP <=> ADP + dAMP  (cytosol)
   Genes: peg_1057 and peg_1056

Genes: peg_1079, peg_50, peg_1009, peg_918, peg_690, peg_1247, peg_2136, peg_592, peg_1870, peg_1161, peg_1739, peg_1248, peg_1242, peg_1241, peg_1776, peg_1057, peg_1056, peg_2085, peg_1549, peg_1200, peg_601, peg_2342, peg_2344, peg_2343, GAP, peg_1874, peg_1351, peg_1352, peg_917, peg_37, peg_1459, peg_2012, peg_278, peg_281, peg_279, peg_1246, peg_1245, peg_1244, peg_1936, peg_915, peg_1649, peg_2274, peg_150, peg_1353, peg_1243, peg_1159

Subsystem: Purine metabolism